Organism: Rattus norvegicus
Category: Metabolic

## Summary
A triglyceride (TG, triacylglycerol, TAG, or triacylglyceride) is an ester derived from glycerol and three fatty acids. Triglycerides are the main constituents of body fat in humans and other animals, as well as vegetable fat. They are also present in the blood to enable the bidirectional transference of adipose fat and blood glucose from the liver, and are a major component of human skin oils (Wikipedia). De novo biosynthesis of triglycerides is also known as the phosphatidic acid pathway, and it is mainly associated with the liver and adipose tissue. All membrane-localized enzymes are coloured dark green in the image. First, dihydroxyacetone phosphate (or glycerone phosphate) from glycolysis is used by the cytosolic enzyme glycerol-3-phosphate dehydrogenase [NAD(+)] to synthesize sn-glycerol 3-phosphate. Second, the mitochondrial outer membrane enzyme glycerol-3-phosphate acyltransferase esterifies an acyl-group to the sn-1 position of sn-glycerol 3-phosphate to form 1-acyl-sn-glycerol 3-phosphate (lysophosphatidic acid or LPA). The next three steps are localized to the endoplasmic reticulum membrane. The enzyme 1-acyl-sn-glycerol-3-phosphate acyltransferase converts LPA into phosphatidic acid (1,2-diacyl-sn-glycerol 3-phosphate) by esterifying an acyl-group to the sn-2 position of the glycerol backbone. Next, magnesium-dependent phosphatidate phosphatase catalyzes the conversion of phosphatidic acid into diacylglycerol. Last, the enzyme diacylglycerol O-acyltransferase synthesizes triacylglycerol from diacylglycerol and a fatty acyl-CoA.

## Proteins
Glycerol-3-phosphate dehydrogenase [NAD(+)] (Gpd1l, D3ZAP9); Glycerol-3-phosphate acyltransferase 2, mitochondrial (Gpat2, D3ZI76); 1-acylglycerol-3-phosphate O-acyltransferase 1; Lipin 2; Diacylglycerol O-acyltransferase 1 (Dgat1, Q9ERM3)

## Metabolites
Adrenoyl-CoA; Coenzyme A; DG(18:3(9Z,12Z,15Z)/20:3(5Z,8Z,11Z)/0:0); Dihydroxyacetone phosphate; Glycerol 3-phosphate; Hydrogen Ion; LPA(18:3(9Z,12Z,15Z)/0:0); Meadoyl-CoA; NAD; NADH; PA(18:3(9Z,12Z,15Z)/20:3(5Z,8Z,11Z)); Phosphate; TG(18:3(9Z,12Z,15Z)/20:3(5Z,8Z,11Z)/22:4(7Z,10Z,13Z,16Z)); Water; alpha-Linolenoyl-CoA

## Steps
1. NADH + Dihydroxyacetone phosphate + Hydrogen Ion => NAD + Glycerol 3-phosphate; catalysed by Glycerol-3-phosphate dehydrogenase [NAD(+)], cytoplasmic (Gpd1l)
2. alpha-Linolenoyl-CoA + Glycerol 3-phosphate => Coenzyme A + LPA(18:3(9Z,12Z,15Z)/0:0); catalysed by Glycerol-3-phosphate acyltransferase 2, mitochondrial (Gpat2)
3. Transport: LPA(18:3(9Z,12Z,15Z)/0:0) [Mitochondrial Outer Membrane] => LPA(18:3(9Z,12Z,15Z)/0:0) [Endoplasmic Reticulum Membrane]
4. Meadoyl-CoA + LPA(18:3(9Z,12Z,15Z)/0:0) => Coenzyme A + PA(18:3(9Z,12Z,15Z)/20:3(5Z,8Z,11Z)); catalysed by 1-acylglycerol-3-phosphate O-acyltransferase 1
5. Water + PA(18:3(9Z,12Z,15Z)/20:3(5Z,8Z,11Z)) => DG(18:3(9Z,12Z,15Z)/20:3(5Z,8Z,11Z)/0:0) + Phosphate; catalysed by Lipin 2
6. DG(18:3(9Z,12Z,15Z)/20:3(5Z,8Z,11Z)/0:0) + Adrenoyl-CoA => Coenzyme A + TG(18:3(9Z,12Z,15Z)/20:3(5Z,8Z,11Z)/22:4(7Z,10Z,13Z,16Z)); catalysed by Diacylglycerol O-acyltransferase (Dgat1)

## Linked pathways
Glycolysis via Dihydroxyacetone phosphate

Pathway: De Novo Triacylglycerol Biosynthesis TG(18:3(9Z,12Z,15Z)/20:3(5Z,8Z,11Z)/22:4(7Z,10Z,13Z,16Z)) (SMP0091188, PW092208)